Cardiolipin Biosynthesis CL(8:0/11:0/11:0/14:0) (SMP0304525)

Organism: Mus musculus
Category: Metabolite Pathway / Metabolic

Summary
Cardiolipin (CL) is an important component of the inner mitochondrial membrane where it constitutes about 20% of the total lipid composition. It is essential for the optimal function of numerous enzymes that are involved in mitochondrial energy metabolism (Wikipedia). Cardiolipin biosynthesis occurs mainly in the mitochondria, but there also exists an alternative synthesis route for CDP-diacylglycerol that takes place in the endoplasmic reticulum. This second route may supplement this pathway. All membrane-localized enzymes are coloured dark green in the image. First, dihydroxyacetone phosphate (or glycerone phosphate) from glycolysis is used by the cytosolic enzyme glycerol-3-phosphate dehydrogenase [NAD(+)] to synthesize sn-glycerol 3-phosphate. Second, the mitochondrial outer membrane enzyme glycerol-3-phosphate acyltransferase esterifies an acyl-group to the sn-1 position of sn-glycerol 3-phosphate to form 1-acyl-sn-glycerol 3-phosphate (lysophosphatidic acid or LPA). Third, the enzyme 1-acyl-sn-glycerol-3-phosphate acyltransferase converts LPA into phosphatidic acid (PA or 1,2-diacyl-sn-glycerol 3-phosphate) by esterifying an acyl-group to the sn-2 position of the glycerol backbone. PA is then transferred to the inner mitochondrial membrane to continue cardiolipin synthesis. Fourth, magnesium-dependent phosphatidate cytidylyltransferase catalyzes the conversion of PA into CDP-diacylglycerol. Fifth, CDP-diacylglycerol--glycerol-3-phosphate 3-phosphatidyltransferase synthesizes phosphatidylglycerophosphate (PGP). Sixth, phosphatidylglycerophosphatase and protein-tyrosine phosphatase dephosphorylates PGP to form phosphatidylglycerol (PG). Last, cardiolipin synthase catalyzes the synthesis of cardiolipin by transferring a phosphatidyl group from a second CDP-diacylglycerol to PG. It requires a divalent metal cation cofactor.

References
PMID 3027100, PMID 3755721, PMID 3015943, PMID 1721057, PMID 16682971, PMID 16141072